One subsystem of model_acaldus_new (ruirnunes/MicrobialCommunity), a genome-scale metabolic model of an organism or community that the file does not name: 92 reactions and 93 genes.

- L-Aspartate + Ammonia + ATP ⇌ Diphosphate + L-Asparagine + AMP in the inside. ATP + L-Aspartate + Ammonia <=> AMP + Diphosphate + L-Asparagine (EC 6.3.1.1, 6.3.5.4), encoded by AEK57431.
- L-Aspartate + H2O + ATP + L-Glutamine ⇌ Diphosphate + L-Asparagine + L-Glutamate + AMP in the inside. ATP + L-Aspartate + L-Glutamine + H2O <=> AMP + Diphosphate + L-Asparagine + L-Glutamate (EC 6.3.5.4), encoded by AEK57431.
- L-Tyrosine + 2-Oxoglutarate ⇌ L-Glutamate + 3-(4-Hydroxyphenyl)pyruvate in the inside. L-Tyrosine + 2-Oxoglutarate <=> 3-(4-Hydroxyphenyl)pyruvate + L-Glutamate (EC 2.6.1.57, 2.6.1.5, 2.6.1.1, 2.6.1.9), encoded by AEK57005 or AEK57604 or AEK58038.
- 2-Oxoglutarate + L-Valine ⇌ L-Glutamate + 3-Methyl-2-oxobutanoic acid in the inside. L-Valine + 2-Oxoglutarate <=> 3-Methyl-2-oxobutanoic acid + L-Glutamate (EC 2.6.1.42, 2.6.1.6), encoded by AEK58620.
- L-Histidinol phosphate + 2-Oxoglutarate ⇌ L-Glutamate + 3-(Imidazol-4-yl)-2-oxopropyl phosphate in the inside. L-Histidinol phosphate + 2-Oxoglutarate <=> 3-(Imidazol-4-yl)-2-oxopropyl phosphate + L-Glutamate (EC 2.6.1.9), encoded by AEK58038 or AEK57005.
- 2 L-Glutamate + NADP+ ⇌ H+ + NADPH + 2-Oxoglutarate + L-Glutamine in the inside. 2 L-Glutamate + NADP+ <=> L-Glutamine + 2-Oxoglutarate + NADPH + H+ (EC 1.4.1.13), encoded by AEK58428 or AEK58429.
- L-Aspartate + 2-Oxoglutarate ⇌ L-Glutamate + Oxaloacetate in the inside. L-Aspartate + 2-Oxoglutarate <=> Oxaloacetate + L-Glutamate (EC 2.6.1.1), encoded by AEK57604.
- L-Leucine + 2-Oxoglutarate ⇌ L-Glutamate + 4-Methyl-2-oxopentanoate in the inside. L-Leucine + 2-Oxoglutarate <=> 4-Methyl-2-oxopentanoate + L-Glutamate (EC 2.6.1.42, 2.6.1.67, 2.6.1.6), encoded by AEK58620.
- N-(5'-Phospho-D-1'-ribulosylformimino)-5-amino-1-(5''-phospho-D-ribosyl)-4-imidazolecarboxamide + L-Glutamine ⇌ 1-(5'-Phosphoribosyl)-5-amino-4-imidazolecarboxamide + L-Glutamate + D-erythro-1-(Imidazol-4-yl)glycerol 3-phosphate in the inside. N-(5'-Phospho-D-1'-ribulosylformimino)-5-amino-1-(5''-phospho-D-ribosyl)-4-imidazolecarboxamide + L-Glutamine <=> D-erythro-1-(Imidazol-4-yl)glycerol 3-phosphate + 1-(5'-Phosphoribosyl)-5-amino-4-imidazolecarboxamide + L-Glutamate (EC 4.3.2.10), encoded by AEK57003 or AEK57001.
- L-Glutamate + Acetyl-CoA ⇌ N-Acetyl-L-glutamate + CoA in the inside. Acetyl-CoA + L-Glutamate <=> CoA + N-Acetyl-L-glutamate (EC 2.3.1.1), encoded by AEK57467.
- N-Acetyl-L-glutamate + ATP ⇌ ADP + N-Acetyl-L-glutamate 5-phosphate in the inside. ATP + N-Acetyl-L-glutamate <=> ADP + N-Acetyl-L-glutamate 5-phosphate (EC 2.7.2.8), encoded by AEK59261.
- NADP+ + Orthophosphate + N-Acetyl-L-glutamate 5-semialdehyde ⇌ H+ + NADPH + N-Acetyl-L-glutamate 5-phosphate in the inside. N-Acetyl-L-glutamate 5-semialdehyde + Orthophosphate + NADP+ <=> N-Acetyl-L-glutamate 5-phosphate + NADPH + H+ (EC 1.2.1.38), encoded by AEK57093.
- 2-Oxoglutarate + L-Phenylalanine ⇌ L-Glutamate + Phenylpyruvate in the inside. L-Phenylalanine + 2-Oxoglutarate <=> Phenylpyruvate + L-Glutamate (EC 2.6.1.57, 2.6.1.5, 2.6.1.1, 2.6.1.9), encoded by AEK57604 or AEK57005 or AEK58038.
- O-Phospho-L-serine + 2-Oxoglutarate ⇌ 3-Phosphonooxypyruvate + L-Glutamate in the inside. O-Phospho-L-serine + 2-Oxoglutarate <=> 3-Phosphonooxypyruvate + L-Glutamate (EC 2.6.1.52), encoded by AEK58036.
- Chorismate + L-Glutamine ⇌ L-Glutamate + Anthranilate + Pyruvate in the inside. Chorismate + L-Glutamine <=> Anthranilate + Pyruvate + L-Glutamate (EC 4.1.3.27), encoded by AEK56730 or AEK56731 or AEK58900.
- (S)-2-Acetolactate + CO2 ⇌ 2 Pyruvate in the inside. (S)-2-Acetolactate + CO2 <=> 2 Pyruvate (EC 2.2.1.6), encoded by AEK58413 or AEK58414.
- H2O + L-Cystathionine ⇌ Ammonia + L-Homocysteine + Pyruvate in the inside. L-Cystathionine + H2O <=> L-Homocysteine + Ammonia + Pyruvate (EC 4.4.1.13), encoded by AEK59280 or AEK59598 or AEK58814.
- 2-Oxobutanoate + Pyruvate ⇌ (S)-2-Aceto-2-hydroxybutanoate + CO2 in the inside. Pyruvate + 2-Oxobutanoate <=> (S)-2-Aceto-2-hydroxybutanoate + CO2 (EC 2.2.1.6), encoded by AEK58413 or AEK58414.
- (S)-2-Aceto-2-hydroxybutanoate ⇌ (R)-3-Hydroxy-3-methyl-2-oxopentanoate in the inside. (S)-2-Aceto-2-hydroxybutanoate <=> (R)-3-Hydroxy-3-methyl-2-oxopentanoate (EC 1.1.1.86, 5.4.99.3), encoded by AEK58412.
- (R)-2,3-Dihydroxy-3-methylpentanoate + NADP+ ⇌ H+ + (R)-3-Hydroxy-3-methyl-2-oxopentanoate + NADPH in the inside. (R)-2,3-Dihydroxy-3-methylpentanoate + NADP+ <=> (R)-3-Hydroxy-3-methyl-2-oxopentanoate + NADPH + H+ (EC 1.1.1.86), encoded by AEK58412.
- L-Serine ⇌ Ammonia + Pyruvate in the inside. L-Serine <=> Pyruvate + Ammonia (EC 4.3.1.19, 4.3.1.17), encoded by AEK57967.
- ATP + Pyruvate ⇌ Phosphoenolpyruvate + ADP in the inside. ATP + Pyruvate <=> ADP + Phosphoenolpyruvate (EC 2.7.1.40), encoded by AEK58179 or AEK59210 or AEK56725.
- Phosphoenolpyruvate + Shikimate 3-phosphate ⇌ 5-O-(1-Carboxyvinyl)-3-phosphoshikimate + Orthophosphate in the inside. Phosphoenolpyruvate + Shikimate 3-phosphate <=> Orthophosphate + 5-O-(1-Carboxyvinyl)-3-phosphoshikimate (EC 2.5.1.19), encoded by AEK58041.
- 5-O-(1-Carboxyvinyl)-3-phosphoshikimate ⇌ Chorismate + Orthophosphate in the inside. 5-O-(1-Carboxyvinyl)-3-phosphoshikimate <=> Chorismate + Orthophosphate (EC 4.2.3.5), encoded by AEK58802.
- Ammonia + Chorismate ⇌ H2O + Anthranilate + Pyruvate in the inside. Chorismate + Ammonia <=> Anthranilate + Pyruvate + H2O (EC 4.1.3.27), encoded by AEK56731 or AEK56730 or AEK58900.
- L-Aspartate 4-semialdehyde + Pyruvate ⇌ H2O + (2S,4S)-4-Hydroxy-2,3,4,5-tetrahydrodipicolinate in the inside. L-Aspartate 4-semialdehyde + Pyruvate <=> (2S,4S)-4-Hydroxy-2,3,4,5-tetrahydrodipicolinate + H2O (EC 4.3.3.7), encoded by AEK58850.
- H2O + 2,3,4,5-Tetrahydrodipicolinate + NADP+ ⇌ H+ + NADPH + (2S,4S)-4-Hydroxy-2,3,4,5-tetrahydrodipicolinate in the inside. 2,3,4,5-Tetrahydrodipicolinate + NADP+ + H2O <=> (2S,4S)-4-Hydroxy-2,3,4,5-tetrahydrodipicolinate + NADPH + H+ (EC 1.17.1.8), encoded by AEK59150.
- H2O + 2,3,4,5-Tetrahydrodipicolinate + NAD+ ⇌ H+ + NADH + (2S,4S)-4-Hydroxy-2,3,4,5-tetrahydrodipicolinate in the inside. 2,3,4,5-Tetrahydrodipicolinate + NAD+ + H2O <=> (2S,4S)-4-Hydroxy-2,3,4,5-tetrahydrodipicolinate + NADH + H+ (EC 1.17.1.8), encoded by AEK59150.
- Diphosphate + N-(5-Phospho-D-ribosyl)anthranilate ⇌ Anthranilate + 5-Phospho-alpha-D-ribose 1-diphosphate in the inside. N-(5-Phospho-D-ribosyl)anthranilate + Diphosphate <=> Anthranilate + 5-Phospho-alpha-D-ribose 1-diphosphate (EC 2.4.2.18), encoded by AEK56732.
- Diphosphate + 1-(5-Phospho-D-ribosyl)-ATP ⇌ ATP + 5-Phospho-alpha-D-ribose 1-diphosphate in the inside. 1-(5-Phospho-D-ribosyl)-ATP + Diphosphate <=> ATP + 5-Phospho-alpha-D-ribose 1-diphosphate (EC 2.4.2.17), encoded by AEK57007.
- ATP + D-Ribose 5-phosphate ⇌ AMP + 5-Phospho-alpha-D-ribose 1-diphosphate in the inside. ATP + D-Ribose 5-phosphate <=> AMP + 5-Phospho-alpha-D-ribose 1-diphosphate (EC 2.7.6.1), encoded by AEK57110.
- 2-Phospho-D-glycerate ⇌ Phosphoenolpyruvate + H2O in the inside. 2-Phospho-D-glycerate <=> Phosphoenolpyruvate + H2O (EC 4.2.1.11), encoded by AEK58475.
- L-Homocysteine + 5-Methyltetrahydropteroyltri-L-glutamate ⇌ L-Methionine + Tetrahydropteroyltri-L-glutamate in the inside. 5-Methyltetrahydropteroyltri-L-glutamate + L-Homocysteine <=> Tetrahydropteroyltri-L-glutamate + L-Methionine (EC 2.1.1.14), encoded by AEK59326.
- Diphosphate + S-Adenosyl-L-methionine + Orthophosphate ⇌ H2O + L-Methionine + ATP in the inside. Orthophosphate + Diphosphate + S-Adenosyl-L-methionine <=> ATP + L-Methionine + H2O (EC 2.5.1.6), encoded by AEK56983.
- L-Glutamate + ATP ⇌ L-Glutamyl 5-phosphate + ADP in the inside. ATP + L-Glutamate <=> ADP + L-Glutamyl 5-phosphate (EC 2.7.2.11), encoded by AEK59347 or AEK56793 or AEK58363.
- L-Glutamate 5-semialdehyde + NADP+ + Orthophosphate ⇌ H+ + L-Glutamyl 5-phosphate + NADPH in the inside. L-Glutamate 5-semialdehyde + Orthophosphate + NADP+ <=> L-Glutamyl 5-phosphate + NADPH + H+ (EC 1.2.1.41), encoded by AEK57069.
- LL-2,6-Diaminoheptanedioate + 2-Oxoglutarate ⇌ L-Glutamate + H2O + 2,3,4,5-Tetrahydrodipicolinate in the inside. LL-2,6-Diaminoheptanedioate + 2-Oxoglutarate <=> 2,3,4,5-Tetrahydrodipicolinate + L-Glutamate + H2O (EC 2.6.1.83), encoded by AEK56960 or AEK57984.
- N-Acetylornithine + 2-Oxoglutarate ⇌ L-Glutamate + N-Acetyl-L-glutamate 5-semialdehyde in the inside. N-Acetylornithine + 2-Oxoglutarate <=> N-Acetyl-L-glutamate 5-semialdehyde + L-Glutamate (EC 2.6.1.11), encoded by AEK59099.
- L-Isoleucine + 2-Oxoglutarate ⇌ L-Glutamate + (S)-3-Methyl-2-oxopentanoic acid in the inside. L-Isoleucine + 2-Oxoglutarate <=> (S)-3-Methyl-2-oxopentanoic acid + L-Glutamate (EC 2.6.1.42), encoded by AEK58620.
- L-Glutamate + Ammonia + ATP ⇌ ADP + Orthophosphate + L-Glutamine in the inside. ATP + L-Glutamate + Ammonia <=> ADP + Orthophosphate + L-Glutamine (EC 6.3.1.2), encoded by AEK58512 or AEK56954 or AEK56953.
- (R)-2,3-Dihydroxy-3-methylpentanoate ⇌ H2O + (S)-3-Methyl-2-oxopentanoic acid in the inside. (R)-2,3-Dihydroxy-3-methylpentanoate <=> (S)-3-Methyl-2-oxopentanoic acid + H2O (EC 4.2.1.9), encoded by AEK57693 or AEK57465.
- H2O + 2,3,4,5-Tetrahydrodipicolinate + Succinyl-CoA ⇌ N-Succinyl-2-L-amino-6-oxoheptanedioate + CoA in the inside. Succinyl-CoA + 2,3,4,5-Tetrahydrodipicolinate + H2O <=> CoA + N-Succinyl-2-L-amino-6-oxoheptanedioate (EC 2.3.1.117), encoded by AEK57983.
- Prephenate ⇌ H2O + Phenylpyruvate + CO2 in the inside. Prephenate <=> Phenylpyruvate + H2O + CO2 (EC 4.2.1.51, 4.2.1.91), encoded by AEK58037.
- D-erythro-1-(Imidazol-4-yl)glycerol 3-phosphate ⇌ H2O + 3-(Imidazol-4-yl)-2-oxopropyl phosphate in the inside. D-erythro-1-(Imidazol-4-yl)glycerol 3-phosphate <=> 3-(Imidazol-4-yl)-2-oxopropyl phosphate + H2O (EC 4.2.1.19), encoded by AEK57004.
- NAD+ + (2R,3S)-3-Isopropylmalate ⇌ H+ + NADH + 4-Methyl-2-oxopentanoate + CO2 in the inside. (2R,3S)-3-Isopropylmalate + NAD+ <=> 4-Methyl-2-oxopentanoate + CO2 + NADH + H+ (EC 1.1.1.85), encoded by AEK58825.
- NADP+ + Isocitrate ⇌ H+ + NADPH + 2-Oxoglutarate + CO2 in the inside. Isocitrate + NADP+ <=> 2-Oxoglutarate + CO2 + NADPH + H+ (EC 1.1.1.42), encoded by AEK59088.
- alpha-Isopropylmalate + CoA ⇌ H2O + 3-Methyl-2-oxobutanoic acid + Acetyl-CoA in the inside. alpha-Isopropylmalate + CoA <=> Acetyl-CoA + 3-Methyl-2-oxobutanoic acid + H2O (EC 2.3.3.13), encoded by AEK59051.
- L-Serine + Acetyl-CoA ⇌ O-Acetyl-L-serine + CoA in the inside. L-Serine + Acetyl-CoA <=> O-Acetyl-L-serine + CoA (EC 2.3.1.30), encoded by AEK57474.
- Hydrogen sulfide + O-Acetyl-L-serine ⇌ Acetate + L-Cysteine in the inside. O-Acetyl-L-serine + Hydrogen sulfide <=> L-Cysteine + Acetate (EC 2.5.1.65, 2.5.1.47), encoded by AEK56900.
- Hydrogen sulfide + O-Phospho-L-serine ⇌ L-Cysteine + Orthophosphate in the inside. O-Phospho-L-serine + Hydrogen sulfide <=> L-Cysteine + Orthophosphate (EC 2.5.1.65, 2.5.1.47), encoded by AEK56900.
- (R)-2,3-Dihydroxy-3-methylbutanoate ⇌ H2O + 3-Methyl-2-oxobutanoic acid in the inside. (R)-2,3-Dihydroxy-3-methylbutanoate <=> 3-Methyl-2-oxobutanoic acid + H2O (EC 4.2.1.9), encoded by AEK57465 or AEK57693.
- NADP+ + L-Homoserine ⇌ H+ + L-Aspartate 4-semialdehyde + NADPH in the inside. L-Homoserine + NADP+ <=> L-Aspartate 4-semialdehyde + NADPH + H+ (EC 1.1.1.3), encoded by AEK56961.
- NAD+ + L-Homoserine ⇌ H+ + L-Aspartate 4-semialdehyde + NADH in the inside. L-Homoserine + NAD+ <=> L-Aspartate 4-semialdehyde + NADH + H+ (EC 1.1.1.3), encoded by AEK56961.
- NADP+ + L-Aspartate 4-semialdehyde + Orthophosphate ⇌ H+ + 4-Phospho-L-aspartate + NADPH in the inside. L-Aspartate 4-semialdehyde + Orthophosphate + NADP+ <=> 4-Phospho-L-aspartate + NADPH + H+ (EC 1.2.1.11), encoded by AEK58824.
- L-Aspartate + ATP ⇌ ADP + 4-Phospho-L-aspartate in the inside. ATP + L-Aspartate <=> ADP + 4-Phospho-L-aspartate (EC 2.7.2.4), encoded by AEK59098.
- 2-Phospho-D-glycerate ⇌ 3-Phospho-D-glycerate in the inside. 2-Phospho-D-glycerate <=> 3-Phospho-D-glycerate (EC 5.4.2.12, 5.4.2.11), encoded by AEK57978 or AEK59315.
- ATP + 3-Phospho-D-glycerate ⇌ ADP + 3-Phospho-D-glyceroyl phosphate in the inside. ATP + 3-Phospho-D-glycerate <=> ADP + 3-Phospho-D-glyceroyl phosphate (EC 2.7.2.3), encoded by AEK56724.
- 5-(5-Phospho-D-ribosylaminoformimino)-1-(5-phosphoribosyl)-imidazole-4-carboxamide ⇌ N-(5'-Phospho-D-1'-ribulosylformimino)-5-amino-1-(5''-phospho-D-ribosyl)-4-imidazolecarboxamide in the inside. 5-(5-Phospho-D-ribosylaminoformimino)-1-(5-phosphoribosyl)-imidazole-4-carboxamide <=> N-(5'-Phospho-D-1'-ribulosylformimino)-5-amino-1-(5''-phospho-D-ribosyl)-4-imidazolecarboxamide (EC 5.3.1.16), encoded by AEK57002.
- NADP+ + (R)-2,3-Dihydroxy-3-methylbutanoate ⇌ H+ + NADPH + 3-Hydroxy-3-methyl-2-oxobutanoic acid in the inside. (R)-2,3-Dihydroxy-3-methylbutanoate + NADP+ <=> 3-Hydroxy-3-methyl-2-oxobutanoic acid + NADPH + H+ (EC 1.1.1.86), encoded by AEK58412.
- (S)-2-Acetolactate ⇌ 3-Hydroxy-3-methyl-2-oxobutanoic acid in the inside. (S)-2-Acetolactate <=> 3-Hydroxy-3-methyl-2-oxobutanoic acid (EC 1.1.1.86, 5.4.99.3), encoded by AEK58412.
- H2O + N-Succinyl-LL-2,6-diaminoheptanedioate ⇌ LL-2,6-Diaminoheptanedioate + Succinate in the inside. N-Succinyl-LL-2,6-diaminoheptanedioate + H2O <=> Succinate + LL-2,6-Diaminoheptanedioate (EC 3.5.1.18), encoded by AEK57982.
- LL-2,6-Diaminoheptanedioate ⇌ meso-2,6-Diaminoheptanedioate in the inside. LL-2,6-Diaminoheptanedioate <=> meso-2,6-Diaminoheptanedioate (EC 5.1.1.7), encoded by AEK57132.
- meso-2,6-Diaminoheptanedioate ⇌ L-Lysine + CO2 in the inside. meso-2,6-Diaminoheptanedioate <=> L-Lysine + CO2 (EC 4.1.1.20), encoded by AEK59351.
- beta-D-Fructose 1,6-bisphosphate ⇌ Glycerone phosphate + D-Glyceraldehyde 3-phosphate in the inside. beta-D-Fructose 1,6-bisphosphate <=> Glycerone phosphate + D-Glyceraldehyde 3-phosphate (EC 4.1.2.13), encoded by AEK58180.
- D-Glyceraldehyde 3-phosphate ⇌ Glycerone phosphate in the inside. D-Glyceraldehyde 3-phosphate <=> Glycerone phosphate (EC 5.3.1.1), encoded by AEK59182.
- Sedoheptulose 7-phosphate + D-Glyceraldehyde 3-phosphate ⇌ beta-D-Fructose 6-phosphate + D-Erythrose 4-phosphate in the inside. Sedoheptulose 7-phosphate + D-Glyceraldehyde 3-phosphate <=> D-Erythrose 4-phosphate + beta-D-Fructose 6-phosphate (EC 2.2.1.2), encoded by AEK59094.
- beta-D-Fructose 6-phosphate + D-Glyceraldehyde 3-phosphate ⇌ D-Xylulose 5-phosphate + D-Erythrose 4-phosphate in the inside. beta-D-Fructose 6-phosphate + D-Glyceraldehyde 3-phosphate <=> D-Erythrose 4-phosphate + D-Xylulose 5-phosphate (EC 2.2.1.1), encoded by AEK56722.
- D-Ribulose 5-phosphate ⇌ D-Xylulose 5-phosphate in the inside. D-Ribulose 5-phosphate <=> D-Xylulose 5-phosphate (EC 5.1.3.1), encoded by AEK56728.
- Sedoheptulose 7-phosphate + D-Glyceraldehyde 3-phosphate ⇌ D-Xylulose 5-phosphate + D-Ribose 5-phosphate in the inside. Sedoheptulose 7-phosphate + D-Glyceraldehyde 3-phosphate <=> D-Ribose 5-phosphate + D-Xylulose 5-phosphate (EC 2.2.1.1), encoded by AEK56722.
- D-Ribose 5-phosphate ⇌ D-Ribulose 5-phosphate in the inside. D-Ribose 5-phosphate <=> D-Ribulose 5-phosphate (EC 5.3.1.6), encoded by AEK57294.
- Indoleglycerol phosphate + L-Serine ⇌ H2O + L-Tryptophan + D-Glyceraldehyde 3-phosphate in the inside. L-Serine + Indoleglycerol phosphate <=> L-Tryptophan + D-Glyceraldehyde 3-phosphate + H2O (EC 4.2.1.20), encoded by AEK58819 or AEK58820.
- ATP + L-Homoserine ⇌ ADP + O-Phospho-L-homoserine in the inside. ATP + L-Homoserine <=> ADP + O-Phospho-L-homoserine (EC 2.7.1.39), encoded by AEK59356.
- H2O + O-Phospho-L-homoserine ⇌ L-Threonine + Orthophosphate in the inside. O-Phospho-L-homoserine + H2O <=> L-Threonine + Orthophosphate (EC 4.2.3.1), encoded by AEK56962.
- L-Threonine ⇌ 2-Oxobutanoate + Ammonia in the inside. L-Threonine <=> 2-Oxobutanoate + Ammonia (EC 4.3.1.19), encoded by AEK57967.
- 2-Oxobutanoate + H+ + NADH + CO2 ⇌ D-erythro-3-Methylmalate + NAD+ in the inside. 2-Oxobutanoate + CO2 + NADH + H+ <=> D-erythro-3-Methylmalate + NAD+ (EC 1.1.1.85), encoded by AEK58825.
- 2-Dehydro-3-deoxy-D-arabino-heptonate 7-phosphate ⇌ 3-Dehydroquinate + Orthophosphate in the inside. 2-Dehydro-3-deoxy-D-arabino-heptonate 7-phosphate <=> 3-Dehydroquinate + Orthophosphate (EC 4.2.3.4), encoded by AEK58425.
- 3-Dehydroquinate ⇌ H2O + 3-Dehydroshikimate in the inside. 3-Dehydroquinate <=> 3-Dehydroshikimate + H2O (EC 4.2.1.10), encoded by AEK59520.
- Shikimate + NADP+ ⇌ H+ + NADPH + 3-Dehydroshikimate in the inside. Shikimate + NADP+ <=> 3-Dehydroshikimate + NADPH + H+ (EC 1.1.1.282, 1.1.1.25), encoded by AEK59504.
- Carbamoyl phosphate + L-Ornithine ⇌ L-Citrulline + Orthophosphate in the inside. Carbamoyl phosphate + L-Ornithine <=> Orthophosphate + L-Citrulline (EC 2.1.3.3), encoded by AEK59100.
- L-Aspartate + ATP + L-Citrulline ⇌ Diphosphate + AMP + N-(L-Arginino)succinate in the inside. ATP + L-Citrulline + L-Aspartate <=> AMP + Diphosphate + N-(L-Arginino)succinate (EC 6.3.4.5), encoded by AEK59101.
- N-(L-Arginino)succinate ⇌ L-Arginine + Fumarate in the inside. N-(L-Arginino)succinate <=> Fumarate + L-Arginine (EC 4.3.2.1), encoded by AEK59353.
- L-Arogenate ⇌ H2O + L-Phenylalanine + CO2 in the inside. L-Arogenate <=> L-Phenylalanine + H2O + CO2 (EC 4.2.1.51, 4.2.1.91), encoded by AEK58037.
- Glycine + H2O + 5,10-Methylenetetrahydrofolate ⇌ L-Serine + Tetrahydrofolate in the inside. 5,10-Methylenetetrahydrofolate + Glycine + H2O <=> Tetrahydrofolate + L-Serine (EC 2.1.2.1), encoded by AEK57229.
- H2O + O-Phospho-L-serine ⇌ L-Serine + Orthophosphate in the inside. O-Phospho-L-serine + H2O <=> L-Serine + Orthophosphate (EC 3.1.3.3), encoded by AEK59134.
- L-Histidinol + H2O + 2 NAD+ ⇌ 2 H+ + L-Histidine + 2 NADH in the inside. L-Histidinol + 2 NAD+ + H2O <=> L-Histidine + 2 NADH + 2 H+ (EC 1.1.1.23), encoded by AEK57006.
- NADP+ + L-Proline ⇌ H+ + NADPH + (S)-1-Pyrroline-5-carboxylate in the inside. L-Proline + NADP+ <=> (S)-1-Pyrroline-5-carboxylate + NADPH + H+ (EC 1.5.1.2), encoded by AEK59254.
- NAD+ + L-Proline ⇌ H+ + NADH + (S)-1-Pyrroline-5-carboxylate in the inside. L-Proline + NAD+ <=> (S)-1-Pyrroline-5-carboxylate + NADH + H+ (EC 1.5.1.2), encoded by AEK59254.
- (2R,3S)-3-Isopropylmalate ⇌ alpha-Isopropylmalate in the inside. (2R,3S)-3-Isopropylmalate <=> alpha-Isopropylmalate (EC 4.2.1.33), encoded by AEK57289 or AEK57291 or AEK59089.
- Shikimate + ATP ⇌ ADP + Shikimate 3-phosphate in the inside. ATP + Shikimate <=> ADP + Shikimate 3-phosphate (EC 2.7.1.71), encoded by AEK58424.
- L-Homoserine + Succinyl-CoA ⇌ CoA + O-Succinyl-L-homoserine in the inside. Succinyl-CoA + L-Homoserine <=> CoA + O-Succinyl-L-homoserine (EC 2.3.1.46), encoded by AEK59322.
- N-(5-Phospho-D-ribosyl)anthranilate ⇌ 1-(2-Carboxyphenylamino)-1-deoxy-D-ribulose 5-phosphate in the inside. N-(5-Phospho-D-ribosyl)anthranilate <=> 1-(2-Carboxyphenylamino)-1-deoxy-D-ribulose 5-phosphate (EC 5.3.1.24), encoded by AEK58821.
- 1-(2-Carboxyphenylamino)-1-deoxy-D-ribulose 5-phosphate ⇌ H2O + Indoleglycerol phosphate + CO2 in the inside. 1-(2-Carboxyphenylamino)-1-deoxy-D-ribulose 5-phosphate <=> Indoleglycerol phosphate + CO2 + H2O (EC 4.1.1.48), encoded by AEK56733.

Subsystem: Biosynthesis of amino acids